C5-Branched dibasic acid metabolism in Bifidobacterium animalis subsp. lactis BLC1
Subsystem of Path2Models BMID000000142006, a genome-scale metabolic model of Bifidobacterium animalis subsp. lactis BLC1. It holds 5 reactions and 7 genes.
The model assigns no subsystems; reactions are grouped by the KEGG pathway of their KEGG reaction, so a group may be only a fragment of its pathway. Arrows are two-way because the pipeline did not curate directions.

1. R03898, EC 4.2.1.35
   H2O + citraconate(2-) ⇌ D-erythro-3-methylmalate(2-)  (intracellular)
   Genes: BLC1_0231 or BLC1_0232

2. (2R,3S)-3-methylmalate:NAD+ oxidoreductase, EC 1.1.1.85, 1.1.1.n5
   NADH(2-) + CO(2) + 2-oxobutanoate ⇌ D-erythro-3-methylmalate(2-) + NAD(+)  (intracellular)
   Genes: BLC1_1319

3. (R)-2-Methylmalate hydro-lyase, EC 4.2.1.35
   H2O + citraconate(2-) ⇌ D-citramalate(2-)  (intracellular)
   Genes: BLC1_0231 or BLC1_0232

4. pyruvate:pyruvate acetaldehydetransferase (decarboxylating), EC 2.2.1.6, 4.1.3.18
   H(+) + 2 pyruvate ⇌ CO(2) + 2-acetyllactate  (intracellular)
   Genes: BLC1_0265 or BLC1_0266

5. Itaconate:CoA ligase (ADP-forming), EC 6.2.1.5
   CoA + itaconate(2-) + ATP ⇌ itaconyl-CoA(5-) + ADP + phosphate  (intracellular)
   Genes: BLC1_0780 or BLC1_0781